Glycerophospholipid metabolism in Enterococcus faecalis JH1 (part 1 of 2)
Subsystem of AGORA2 Enterococcus faecalis JH1, a genome-scale metabolic model of Enterococcus faecalis JH1, version 2.01. It holds 177 reactions and 59 genes.

reaction | equation | compartment | EC | gene rule | PMID
14-methyl-hexa-decanoyl-ACP[acyl-carrier-protein] transferase | 14-methyl-hexa-decanoyl-ACP + CoA <-> acyl carrier protein + fa12coa,Anteiso-C17:0 CoA Anteisoheptadecanoyl-CoA | cytosol | 2.3.1.180 | EFIG_RS19250 or WP_002356280.1 | -
2-methylbutanoyl-CoA[acyl-carrier-protein] transferase | 2-methylbutanoyl-CoA(4-) + acyl carrier protein <-> 2-methylbutanoyl-ACP,2-methylbutyryl-ACP + CoA | cytosol | 2.3.1.180 | EFIG_RS19250 or WP_002356280.1 | -
12-methyl-tetra-decanoyl-ACP[acyl-carrier-protein] transferase | 12-methyl-tetra-decanoyl-ACP + CoA <-> acyl carrier protein + fa4coa,Anteiso-C15:0 CoA Anteisopentadecanoyl-CoA | cytosol | 2.3.1.180 | WP_002356280.1 or EFIG_RS19250 | -
2-methylpropionyl-CoA[acyl-carrier-protein] transferase | acyl carrier protein + isobutyryl-CoA(4-) <-> 2-methylpropionyl-ACP,isobutyryl-ACP + CoA | cytosol | 2.3.1.180 | WP_002356280.1 or EFIG_RS19250 | -
14-methyl-pentadecanoyl-ACP[acyl-carrier-protein] transferase | 14-methyl-pentadecanoyl-ACP + CoA <-> acyl carrier protein + fa6coa,Iso-C16:0 CoA Isohexadecanoyl-CoA | cytosol | 2.3.1.180 | EFIG_RS19250 or WP_002356280.1 | -
15-methyl-hexa-decanoyl-ACP[acyl-carrier-protein] transferase | 15-methyl-hexa-decanoyl-ACP + CoA <-> acyl carrier protein + fa11coa, Iso-C17:0 CoA Isoheptadecanoyl-CoA | cytosol | 2.3.1.180 | EFIG_RS19250 or WP_002356280.1 | -
13-methyl-tetra-decanoyl-ACP[acyl-carrier-protein] transferase | 13-methyl-tetra-decanoyl-ACP + CoA <-> acyl carrier protein + fa3coa,Iso-C15:0 CoA Isopentadecanoyl-CoA | cytosol | 2.3.1.180 | WP_002356280.1 or EFIG_RS19250 | -
12-methyl-tridecanoyl-ACP[acyl-carrier-protein] transferase | 12-methyl-tridecanoyl-ACP + CoA <-> acyl carrier protein + fa1coa,Iso-C14:0 CoA Isotetradecanoyl-CoA | cytosol | 2.3.1.180 | EFIG_RS19250 or WP_002356280.1 | -
3-methylbutanoyl-CoA[acyl-carrier-protein] transferase | acyl carrier protein + Isovaleryl-CoA <-> 3-methylbutanoyl-ACP,isovaleryl-ACP + CoA | cytosol | 2.3.1.180 | EFIG_RS19250 or WP_002356280.1 | -
hexadecanoyl-ACP[acyl-carrier-protein] transferase | CoA + Palmitoyl-ACP (n-C16:0ACP) <-> acyl carrier protein + Palmitoyl-CoA (n-C16:0CoA) | cytosol | 2.3.1.180 | WP_002356280.1 or EFIG_RS19250 | -
stearyl-ACP[acyl-carrier-protein] transferase | CoA + Octadecanoyl-ACP (n-C18:0ACP) <-> acyl carrier protein + Stearoyl-CoA (n-C18:0CoA) | cytosol | 2.3.1.180 | EFIG_RS19250 or WP_002356280.1 | -
tetradecanoyl-ACP[acyl-carrier-protein] transferase | CoA + Myristoyl-ACP (n-C14:0ACP) <-> acyl carrier protein + Tetradecanoyl-CoA (n-C14:0CoA) | cytosol | 2.3.1.180 | WP_002356280.1 or EFIG_RS19250 | -
myristoyl-1-acylglycerol-3-phosphate O-acyltransferase | 1-tetradecanoyl-sn-glycerol 3-phosphate + Tetradecanoyl-CoA (n-C14:0CoA) -> CoA + 1,2-ditetradecanoyl-sn-glycerol 3-phosphate | cytosol | 2.3.1.51 | EFIG_RS18600 or WP_002356461.1 | -
CDP-diacylglycerol synthetase (n-C14:0) | CTP + H+ + 1,2-ditetradecanoyl-sn-glycerol 3-phosphate -> CDP-1,2-ditetradecanoylglycerol + Diphosphate | cytosol | 2.7.7.41 | EFIG_RS17850 or WP_002359680.1 | -
Phosphatidylglycerol synthase (n-C14:0) | CDP-1,2-ditetradecanoylglycerol + Glycerol 3-phosphate -> CMP + H+ + Phosphatidylglycerophosphate (ditetradecanoyl, n-C14:0) | cytosol | 2.7.8.5 | EFIG_RS10715 or WP_002365382.1 | -
phosphatidylglycerol phosphate phosphatase (n-C14:0) | H2O + Phosphatidylglycerophosphate (ditetradecanoyl, n-C14:0) -> Phosphatidylglycerol (ditetradecanoyl, n-C14:0) + phosphate | cytosol | 3.1.3.27 | WP_002355457.1 | -
myristoyl-cardiolipin synthase | 2 Phosphatidylglycerol (ditetradecanoyl, n-C14:0) <-> cardiolipin (tetratetradecanoyl, n-C14:0) + Glycerol | cytosol | 2.7.8.- | EFIG_RS14580 or EFIG_RS06925 | -
palmitoyl-cardiolipin synthase | 2 Phosphatidylglycerol (dihexadecanoyl, n-C16:0) <-> cardiolipin (tetrahexadecanoyl, n-C16:0) + Glycerol | cytosol | 2.7.8.- | EFIG_RS06925 or EFIG_RS14580 | -
stearoyl-cardiolipin synthase | 2 Phosphatidylglycerol (dioctadecanoyl, n-C18:0) <-> cardiolipin (tetraoctadecanoyl, n-C18:0) + Glycerol | cytosol | 2.7.8.- | EFIG_RS06925 or EFIG_RS14580 | -
anteisopentadecanoyl-cardiolipin synthase | 2 Phosphatidylglycerol (12-methyl-tetradecanoyl, anteiso-C15) <-> cardiolipin (12-methyl-tetradecanoyl, anteiso-C15) + Glycerol | cytosol | 2.7.8.- | EFIG_RS14580 or EFIG_RS06925 | -
anteisoheptadecanoyl-cardiolipin synthase | 2 Phosphatidylglycerol (14-methyl-hexadecanoyl, anteiso-C17) <-> cardiolipin (14-methyl-hexadecanoyl, anteiso-C17) + Glycerol | cytosol | 2.7.8.- | EFIG_RS06925 or EFIG_RS14580 | -
isotetradecanoyl-cardiolipin synthase | 2 Phosphatidylglycerol (12-methyltridecanoyl, iso-C14) <-> cardiolipin (12-methyl-tridecanoyl, iso-C14) + Glycerol | cytosol | 2.7.8.- | EFIG_RS14580 or EFIG_RS06925 | -
isopentadecanoyl-cardiolipin synthase | 2 Phosphatidylglycerol (13-methyltetradecanoyl, iso-C15) <-> cardiolipin (13-methyl-tetradecanoyl, iso-C15) + Glycerol | cytosol | 2.7.8.- | EFIG_RS06925 or EFIG_RS14580 | -
isohexadecanoyl-cardiolipin synthase | 2 Phosphatidylglycerol (14-methylpentadecanoyl, iso-C16) <-> cardiolipin (14-methyl-pentadecanoyl, iso-C16) + Glycerol | cytosol | 2.7.8.- | EFIG_RS14580 or EFIG_RS06925 | -
isoheptadecanoyl-cardiolipin synthase | 2 Phosphatidylglycerol (15-methyl-hexadecanoyl, iso-C17) <-> cardiolipin (15-methyl-hexadecanoyl, iso-C17) + Glycerol | cytosol | 2.7.8.- | EFIG_RS14580 or EFIG_RS06925 | -
cardiolipin synthase | 2 Phosphatidylglycerol <-> cardiolipin + Glycerol | cytosol | - | WP_002356916.1 or WP_002385799.1 | -
Glycerol dehydrogenase | Glycerol + NAD+ -> glycerone + H+ + NADH | cytosol | 1.1.1.6 | (WP_002363858.1 or WP_002355771.1 or EFIG_RS10750 or EFIG_RS13710 or EFIG_RS08240) or (WP_002363858.1 or WP_002355771.1 or EFIG_RS10750 or EFIG_RS13710 or EFIG_RS08240) | -
Glycerol Kinase | ATP + Glycerol -> ADP + Glycerol 3-phosphate + H+ | cytosol | 2.7.1.30 | WP_002357138.1 or EFIG_RS15870 | -
glycerol-3-phosphate acyltransferase (C12:0) | Dodecanoyl-ACP (n-C12:0ACP) + Glycerol 3-phosphate -> 1-acyl-sn-glycerol 3-phosphate(2-) + acyl carrier protein | cytosol | 2.3.1.15 | unknown gene and EFIG_RS10900 | -
1-tetradecanoyl-sn-glycerol 3-phosphate O-acyltransferase (n-C12:0) | 1-acyl-sn-glycerol 3-phosphate(2-) + Dodecanoyl-ACP (n-C12:0ACP) -> acyl carrier protein + 1,2-didodecanoyl-sn-glycerol 3-phosphate | cytosol | 2.3.1.51 | WP_002356461.1 or EFIG_RS18600 | -
CDP-diacylglycerol synthetase (n-C12:0) | CTP + H+ + 1,2-didodecanoyl-sn-glycerol 3-phosphate -> CDP-1,2-didodecanoylglycerol + Diphosphate | cytosol | 2.7.7.41 | WP_002359680.1 or EFIG_RS17850 | -
Phosphatidylglycerol synthase (n-C12:0) | CDP-1,2-didodecanoylglycerol + Glycerol 3-phosphate -> CMP + H+ + Phosphatidylglycerophosphate (didodecanoyl, n-C12:0) | cytosol | 2.7.8.5 | WP_002365382.1 or EFIG_RS10715 | -
phosphatidylglycerol phosphate phosphatase (n-C14:0) | H2O + Phosphatidylglycerophosphate (didodecanoyl, n-C12:0) -> Phosphatidylglycerol (didodecanoyl, n-C12:0) + phosphate | cytosol | 3.1.3.27 | WP_002355457.1 | -
Lysophospholipase L1 (2-acylglycerophosphotidate, n-C12:0) | 1-acyl-sn-glycerol 3-phosphate(2-) + H2O -> laurate + Glycerol 3-phosphate + H+ | cytosol | 3.1.1.5 | EFIG_RS12305 | -
glycerol-3-phosphate acyltransferase (C14:0) | Glycerol 3-phosphate + Myristoyl-ACP (n-C14:0ACP) -> 1-tetradecanoyl-sn-glycerol 3-phosphate + acyl carrier protein | cytosol | 2.3.1.15 | EFIG_RS10900 and unknown gene | -
1-tetradecanoyl-sn-glycerol 3-phosphate O-acyltransferase (n-C14:0) | 1-tetradecanoyl-sn-glycerol 3-phosphate + Myristoyl-ACP (n-C14:0ACP) -> acyl carrier protein + 1,2-ditetradecanoyl-sn-glycerol 3-phosphate | cytosol | 2.3.1.51 | EFIG_RS18600 or WP_002356461.1 | -
Lysophospholipase L1 (2-acylglycerophosphotidate, n-C14:0) | 1-tetradecanoyl-sn-glycerol 3-phosphate + H2O -> Glycerol 3-phosphate + H+ + tetradecanoate (n-C14:0) | cytosol | 3.1.1.5 | EFIG_RS12305 | -
glycerol-3-phosphate acyltransferase (C14:1) | Glycerol 3-phosphate + cis-tetradec-7-enoyl-[acyl-carrier protein] (n-C14:1) -> 1-tetradec-7-enoyl-sn-glycerol 3-phosphate + acyl carrier protein | cytosol | 2.3.1.15 | EFIG_RS10900 and unknown gene | -
1-tetradec-7-enoyl-sn-glycerol 3-phosphate O-acyltransferase (n-C14:1) | 1-tetradec-7-enoyl-sn-glycerol 3-phosphate + cis-tetradec-7-enoyl-[acyl-carrier protein] (n-C14:1) -> acyl carrier protein + 1,2-ditetradec-7-enoyl-sn-glycerol 3-phosphate | cytosol | 2.3.1.51 | EFIG_RS18600 or WP_002356461.1 | -
CDP-diacylglycerol synthetase (n-C14:1) | CTP + H+ + 1,2-ditetradec-7-enoyl-sn-glycerol 3-phosphate -> CDP-1,2-ditetradec-7-enoylglycerol + Diphosphate | cytosol | 2.7.7.41 | EFIG_RS17850 or WP_002359680.1 | -
Phosphatidylglycerol synthase (n-C14:1) | CDP-1,2-ditetradec-7-enoylglycerol + Glycerol 3-phosphate -> CMP + H+ + Phosphatidylglycerophosphate (ditetradec-7-enoyl, n-C14:1) | cytosol | 2.7.8.5 | EFIG_RS10715 or WP_002365382.1 | -
phosphatidylglycerol phosphate phosphatase (n-C14:1) | H2O + Phosphatidylglycerophosphate (ditetradec-7-enoyl, n-C14:1) -> Phosphatidylglycerol (ditetradec-7-enoyl, n-C14:1) + phosphate | cytosol | 3.1.3.27 | WP_002355457.1 | -
Lysophospholipase L1 (2-acylglycerophosphotidate, n-C14:1) | 1-tetradec-7-enoyl-sn-glycerol 3-phosphate + H2O -> Glycerol 3-phosphate + H+ + tetradecenoate (n-C14:1) | cytosol | 3.1.1.5 | EFIG_RS12305 | -
glycerol-3-phosphate acyltransferase (C16:0) | Glycerol 3-phosphate + Palmitoyl-ACP (n-C16:0ACP) -> 1-hexadecanoyl-sn-glycerol 3-phosphate + acyl carrier protein | cytosol | 2.3.1.15 | unknown gene and EFIG_RS10900 | -
palmitoyl-1-acylglycerol-3-phosphate O-acyltransferase | 1-hexadecanoyl-sn-glycerol 3-phosphate + Palmitoyl-CoA (n-C16:0CoA) -> CoA + 1,2-dihexadecanoyl-sn-glycerol 3-phosphate | cytosol | 2.3.1.51 | EFIG_RS18600 or WP_002356461.1 | -
CDP-diacylglycerol synthetase (n-C16:0) | CTP + H+ + 1,2-dihexadecanoyl-sn-glycerol 3-phosphate -> CDP-1,2-dihexadecanoylglycerol + Diphosphate | cytosol | 2.7.7.41 | WP_002359680.1 or EFIG_RS17850 | -
Phosphatidylglycerol synthase (n-C16:0) | CDP-1,2-dihexadecanoylglycerol + Glycerol 3-phosphate -> CMP + H+ + Phosphatidylglycerophosphate (dihexadecanoyl, n-C16:0) | cytosol | 2.7.8.5 | WP_002365382.1 or EFIG_RS10715 | -
phosphatidylglycerol phosphate phosphatase (n-C16:0) | H2O + Phosphatidylglycerophosphate (dihexadecanoyl, n-C16:0) -> Phosphatidylglycerol (dihexadecanoyl, n-C16:0) + phosphate | cytosol | 3.1.3.27 | WP_002355457.1 | -
1-hexadecanoyl-sn-glycerol 3-phosphate O-acyltransferase (n-C16:0) | 1-hexadecanoyl-sn-glycerol 3-phosphate + Palmitoyl-ACP (n-C16:0ACP) -> acyl carrier protein + 1,2-dihexadecanoyl-sn-glycerol 3-phosphate | cytosol | 2.3.1.51 | EFIG_RS18600 or WP_002356461.1 | -
Lysophospholipase L1 (2-acylglycerophosphotidate, n-C16:0) | 1-hexadecanoyl-sn-glycerol 3-phosphate + H2O -> Glycerol 3-phosphate + H+ + Hexadecanoate (n-C16:0) | cytosol | 3.1.1.5 | EFIG_RS12305 | -
glycerol-3-phosphate acyltransferase (C16:1) | Glycerol 3-phosphate + cis-hexadec-9-enoyl-[acyl-carrier protein] (n-C16:1) -> 1-hexadec-9-enoyl-sn-glycerol 3-phosphate + acyl carrier protein | cytosol | 2.3.1.15 | unknown gene and EFIG_RS10900 | -
1-hexadec-7-enoyl-sn-glycerol 3-phosphate O-acyltransferase (n-C16:1) | 1-hexadec-9-enoyl-sn-glycerol 3-phosphate + cis-hexadec-9-enoyl-[acyl-carrier protein] (n-C16:1) -> acyl carrier protein + 1,2-dihexadec-9-enoyl-sn-glycerol 3-phosphate | cytosol | 2.3.1.51 | WP_002356461.1 or EFIG_RS18600 | -
CDP-diacylglycerol synthetase (n-C16:1) | CTP + H+ + 1,2-dihexadec-9-enoyl-sn-glycerol 3-phosphate -> CDP-1,2-dihexadec-9-enoylglycerol + Diphosphate | cytosol | 2.7.7.41 | WP_002359680.1 or EFIG_RS17850 | -
Phosphatidylglycerol synthase (n-C16:1) | CDP-1,2-dihexadec-9-enoylglycerol + Glycerol 3-phosphate -> CMP + H+ + Phosphatidylglycerophosphate (dihexadec-9-enoyl, n-C16:1) | cytosol | 2.7.8.5 | EFIG_RS10715 or WP_002365382.1 | -
phosphatidylglycerol phosphate phosphatase (n-C16:1) | H2O + Phosphatidylglycerophosphate (dihexadec-9-enoyl, n-C16:1) -> Phosphatidylglycerol (dihexadec-9-enoyl, n-C16:1) + phosphate | cytosol | 3.1.3.27 | WP_002355457.1 | -
Lysophospholipase L1 (2-acylglycerophosphotidate, n-C16:1) | 1-hexadec-9-enoyl-sn-glycerol 3-phosphate + H2O -> Glycerol 3-phosphate + H+ + Hexadecenoate (n-C16:1) | cytosol | 3.1.1.5 | EFIG_RS12305 | -
glycerol-3-phosphate acyltransferase (C18:0) | Glycerol 3-phosphate + Octadecanoyl-ACP (n-C18:0ACP) -> 1-octadecanoyl-sn-glycerol 3-phosphate + acyl carrier protein | cytosol | 2.3.1.15 | EFIG_RS10900 and unknown gene | -
stearoyl-1-acylglycerol-3-phosphate O-acyltransferase | 1-octadecanoyl-sn-glycerol 3-phosphate + Stearoyl-CoA (n-C18:0CoA) -> CoA + 1,2-dioctadecanoyl-sn-glycerol 3-phosphate | cytosol | 2.3.1.51 | WP_002356461.1 or EFIG_RS18600 | -
CDP-diacylglycerol synthetase (n-C18:0) | CTP + H+ + 1,2-dioctadecanoyl-sn-glycerol 3-phosphate -> CDP-1,2-dioctadecanoylglycerol + Diphosphate | cytosol | 2.7.7.41 | WP_002359680.1 or EFIG_RS17850 | -
Phosphatidylglycerol synthase (n-C18:0) | CDP-1,2-dioctadecanoylglycerol + Glycerol 3-phosphate -> CMP + H+ + Phosphatidylglycerophosphate (dioctadecanoyl, n-C18:0) | cytosol | 2.7.8.5 | EFIG_RS10715 or WP_002365382.1 | -
phosphatidylglycerol phosphate phosphatase (n-C18:0) | H2O + Phosphatidylglycerophosphate (dioctadecanoyl, n-C18:0) -> Phosphatidylglycerol (dioctadecanoyl, n-C18:0) + phosphate | cytosol | 3.1.3.27 | WP_002355457.1 | -
Phosphatidylserine syntase (n-C18:0) | CDP-1,2-dioctadecanoylglycerol + L-serine -> CMP + H+ + phosphatidylserine (dioctadecanoyl, n-C18:0) | cytosol | 2.7.8.8 | - | -
Phosphatidylserine decarboxylase (n-C18:0) | H+ + phosphatidylserine (dioctadecanoyl, n-C18:0) -> CO2 + phosphatidylethanolamine (dioctadecanoyl, n-C18:0) | cytosol | 4.1.1.65 | - | -
Phosphatidate phosphatase (n-C18:0) | H2O + 1,2-dioctadecanoyl-sn-glycerol 3-phosphate -> 1,2-Diacyl-sn-glycerol (dioctadecanoyl, n-C18:0) + phosphate | cytosol | 3.1.3.4 | - | -
diacylglycerol kinase (n-C18:0) | 1,2-Diacyl-sn-glycerol (dioctadecanoyl, n-C18:0) + ATP -> ADP + H+ + 1,2-dioctadecanoyl-sn-glycerol 3-phosphate | cytosol | 2.7.1.107 | WP_002372260.1 or EFIG_RS17500 or WP_002356498.1 or WP_002371488.1 or WP_002391508.1 | -
1-octadecanoyl-sn-glycerol 3-phosphate O-acyltransferase (n-C18:0) | 1-octadecanoyl-sn-glycerol 3-phosphate + Octadecanoyl-ACP (n-C18:0ACP) -> acyl carrier protein + 1,2-dioctadecanoyl-sn-glycerol 3-phosphate | cytosol | 2.3.1.51 | EFIG_RS18600 or WP_002356461.1 | -
Lysophospholipase L1 (2-acylglycerophosphotidate, n-C18:0) | 1-octadecanoyl-sn-glycerol 3-phosphate + H2O -> Glycerol 3-phosphate + H+ + octadecanoate (n-C18:0) | cytosol | 3.1.1.5 | EFIG_RS12305 | -
glycerol-3-phosphate acyltransferase (C18:1) | Glycerol 3-phosphate + cis-octadec-11-enoyl-[acyl-carrier protein] (n-C18:1) -> 1-octadec-11-enoyl-sn-glycerol 3-phosphate + acyl carrier protein | cytosol | 2.3.1.15 | EFIG_RS10900 and unknown gene | -
1-octadec-7-enoyl-sn-glycerol 3-phosphate O-acyltransferase (n-C18:1) | 1-octadec-11-enoyl-sn-glycerol 3-phosphate + cis-octadec-11-enoyl-[acyl-carrier protein] (n-C18:1) -> acyl carrier protein + 1,2-dioctadec-11-enoyl-sn-glycerol 3-phosphate | cytosol | 2.3.1.51 | EFIG_RS18600 or WP_002356461.1 | -
CDP-diacylglycerol synthetase (n-C18:1) | CTP + H+ + 1,2-dioctadec-11-enoyl-sn-glycerol 3-phosphate -> CDP-1,2-dioctadec-11-enoylglycerol + Diphosphate | cytosol | 2.7.7.41 | EFIG_RS17850 or WP_002359680.1 | -
Phosphatidylglycerol synthase (n-C18:1) | CDP-1,2-dioctadec-11-enoylglycerol + Glycerol 3-phosphate -> CMP + H+ + Phosphatidylglycerophosphate (dioctadec-11-enoyl, n-C18:1) | cytosol | 2.7.8.5 | WP_002365382.1 or EFIG_RS10715 | -
phosphatidylglycerol phosphate phosphatase (n-C18:1) | H2O + Phosphatidylglycerophosphate (dioctadec-11-enoyl, n-C18:1) -> Phosphatidylglycerol (dioctadec-11-enoyl, n-C18:1) + phosphate | cytosol | 3.1.3.27 | WP_002355457.1 | -
Lysophospholipase L1 (2-acylglycerophosphotidate, n-C18:1) | 1-octadec-11-enoyl-sn-glycerol 3-phosphate + H2O -> Glycerol 3-phosphate + H+ + octadecenoate (n-C18:1) | cytosol | 3.1.1.5 | EFIG_RS12305 | -
anteisopentadecanoyl-glycerol-3-phosphate O-acyltransferase | fa4coa,Anteiso-C15:0 CoA Anteisopentadecanoyl-CoA + Glycerol 3-phosphate + H+ -> 1-anteisopentadecanoyl-sn-glycerol 3-phosphate (12-methyl-tetradecanoyl, anteiso-C15) + CoA | cytosol | 2.3.1.15 | EFIG_RS10900 and unknown gene | -
anteisopentadecanoyl-1-acylglycerol-3-phosphate O-acyltransferase | 1-anteisopentadecanoyl-sn-glycerol 3-phosphate (12-methyl-tetradecanoyl, anteiso-C15) + fa4coa,Anteiso-C15:0 CoA Anteisopentadecanoyl-CoA -> CoA + H+ + 1,2-dianteisopentadecanoyl-sn-glycerol 3-phosphate (12-methyl-tetradecanoyl, anteiso-C15) | cytosol | 2.3.1.51 | EFIG_RS18600 or WP_002356461.1 | -
anteisopentadecanoyl-phosphatidate cytidylyltransferase | CTP + H+ + 1,2-dianteisopentadecanoyl-sn-glycerol 3-phosphate (12-methyl-tetradecanoyl, anteiso-C15) -> CDP-1,2-dianteisopentadecanoylglycerol (12-methyl-tetradecanoyl, anteiso-C15) + Diphosphate | cytosol | 2.7.7.41 | EFIG_RS17850 or WP_002359680.1 | -
anteisopentadecanoyl-CDPdiacylglycerolsn-glycerol-3-phosphate 3-phosphatidyltransferase | CDP-1,2-dianteisopentadecanoylglycerol (12-methyl-tetradecanoyl, anteiso-C15) + Glycerol 3-phosphate -> CMP + H+ + Phosphatidylglycerophosphate (12-methyl-tetradecanoyl, anteiso-C15) | cytosol | 2.7.8.5 | WP_002365382.1 or EFIG_RS10715 | -
anteisopentadecanoyl-Phosphatidylglycerophosphate phosphohydrolase | H2O + Phosphatidylglycerophosphate (12-methyl-tetradecanoyl, anteiso-C15) -> Phosphatidylglycerol (12-methyl-tetradecanoyl, anteiso-C15) + phosphate | cytosol | 3.1.3.27 | WP_002355457.1 | -
anteisoheptadecanoyl-glycerol-3-phosphate O-acyltransferase | fa12coa,Anteiso-C17:0 CoA Anteisoheptadecanoyl-CoA + Glycerol 3-phosphate -> 1-anteisoheptadecanoyl-sn-glycerol 3-phosphate (14-methyl-hexadecanoyl, anteiso-C17) + CoA | cytosol | 2.3.1.15 | unknown gene and EFIG_RS10900 | -
anteisoheptadecanoyl-1-acylglycerol-3-phosphate O-acyltransferase | 1-anteisoheptadecanoyl-sn-glycerol 3-phosphate (14-methyl-hexadecanoyl, anteiso-C17) + fa12coa,Anteiso-C17:0 CoA Anteisoheptadecanoyl-CoA -> CoA + 1,2-dianteisoheptadecanoyl-sn-glycerol 3-phosphate (14-methyl-hexadecanoyl, anteiso-C17) | cytosol | 2.3.1.51 | EFIG_RS18600 or WP_002356461.1 | -
anteisoheptadecanoyl-phosphatidate cytidylyltransferase | CTP + H+ + 1,2-dianteisoheptadecanoyl-sn-glycerol 3-phosphate (14-methyl-hexadecanoyl, anteiso-C17) -> CDP-1,2-dianteisoheptadecanoylglycerol (14-methyl-hexadecanoyl, anteiso-C17) + Diphosphate | cytosol | 2.7.7.41 | EFIG_RS17850 or WP_002359680.1 | -
anteisoheptadecanoyl-CDPdiacylglycerolsn-glycerol-3-phosphate 3-phosphatidyltransferase | CDP-1,2-dianteisoheptadecanoylglycerol (14-methyl-hexadecanoyl, anteiso-C17) + Glycerol 3-phosphate -> CMP + H+ + Phosphatidylglycerophosphate (14-methyl-hexadecanoyl, anteiso-C17) | cytosol | 2.7.8.5 | EFIG_RS10715 or WP_002365382.1 | -
anteisoheptadecanoyl-Phosphatidylglycerophosphate phosphohydrolase | H2O + Phosphatidylglycerophosphate (14-methyl-hexadecanoyl, anteiso-C17) -> Phosphatidylglycerol (14-methyl-hexadecanoyl, anteiso-C17) + phosphate | cytosol | 3.1.3.27 | WP_002355457.1 | -
anteisoheptadecanoyl-CDPdiacylglycerol-serine O-phosphatidyltransferase | CDP-1,2-dianteisoheptadecanoylglycerol (14-methyl-hexadecanoyl, anteiso-C17) + L-serine -> CMP + H+ + Phosphatidylserine (14-methyl-hexadecanoyl, anteiso-C17) | cytosol | 2.7.8.8 | - | -
anteisoheptadecanoyl-phosphatidylserine decarboxylase | H+ + Phosphatidylserine (14-methyl-hexadecanoyl, anteiso-C17) -> CO2 + Phosphatidylethanolamine (14-methyl-hexadecanoyl, anteiso-C17) | cytosol | 4.1.1.65 | - | -
anteisoheptadecanoyl-phosphatidic acid phosphatase | H2O + 1,2-dianteisoheptadecanoyl-sn-glycerol 3-phosphate (14-methyl-hexadecanoyl, anteiso-C17) -> 1,2-Dianteisoheptadecanoyl-sn-glycerol + phosphate | cytosol | 3.1.3.4 | - | -
anteisoheptadecanoyl-UDP-glucosyltransferase (monoglucosyl) | 1,2-Dianteisoheptadecanoyl-sn-glycerol + UDPglucose <-> H+ + Monoglucosyl-1,2 dianteisoheptadecanoylglycerol + UDP | cytosol | - | - | -
anteisoheptadecanoyl-UDP-glucosyltransferase (diglucosyl) | Monoglucosyl-1,2 dianteisoheptadecanoylglycerol + UDPglucose <-> Diglucosyl-1,2 dianteisoheptadecanoylglycerol + H+ + UDP | cytosol | - | - | -
anteisoheptadecanoyl-Diacylglycerol kinase | 1,2-Dianteisoheptadecanoyl-sn-glycerol + ATP -> ADP + H+ + 1,2-dianteisoheptadecanoyl-sn-glycerol 3-phosphate (14-methyl-hexadecanoyl, anteiso-C17) | cytosol | 2.7.1.107 | WP_002371488.1 or WP_002391508.1 or WP_002356498.1 or EFIG_RS17500 or WP_002372260.1 | -
isotetradecanoyl-glycerol-3-phosphate O-acyltransferase | Glycerol 3-phosphate + H+ + fa1coa,Iso-C14:0 CoA Isotetradecanoyl-CoA -> 1-isotetradecanoyl-sn-glycerol 3-phosphate (12-methyl-tridecanoyl, iso-C14) + CoA | cytosol | 2.3.1.15 | unknown gene and EFIG_RS10900 | -